Methane metabolism in Capnocytophaga cynodegmi
Subsystem of 28189.7 (emmamglass/Bacterial_Pathogens_GENRE_Database), a genome-scale metabolic model of Capnocytophaga cynodegmi. It holds 6 reactions and 7 genes.
The model file names no subsystems; reactions are grouped by the subsystem or pathway that their identifiers have in BiGG, VMH, KEGG or MetaCyc, so a group may be only a fragment of its pathway.
Gene identifiers with a prefix, such as ccyn:CGC48_02435, appear to be sequence matches in KEGG and can belong to other species.

- CoM-S-S-CoB + Dihydromethanophenazine <=> HTP + Methanophenazine + CoM in the cytosol. Coenzyme B:coenzyme M:methanophenazine oxidoreductase (EC 1.8.98.1), encoded by ccyn:CGC48_02435 or mpy:Mpsy_0936.
- Glycerone-phosphate + Glyceraldehyde3-phosphate <=> D-fructose-1,6-bisphosphate in the cytosol. Fructose-Bisphosphate Aldolase, Putative (EC 4.1.2.13), encoded by ccyn:CGC48_00435.
- ATP + D-fructose-6-phosphate <=> ADP + H+ + D-fructose-1,6-bisphosphate in the cytosol. Phosphofructokinase (EC 2.7.1.11), encoded by ccyn:CGC48_10610.
- H2O + D-fructose-1,6-bisphosphate <=> Phosphate + D-fructose-6-phosphate in the cytosol. Fructose-1,6-Bisphosphatase, Putative / D-Fructose-1,6-Bisphosphate 1-Phosphohydrolase, Putative / Fbpase, Putative (EC 3.1.3.11), encoded by ccyn:CGC48_05675.
- H4MPT + L-Serine <=> 5,10-Methylenetetrahydromethanopterin + H2O + Glycine in the cytosol. 5,10-methylenetetrahydromethanopterin:glycine hydroxymethyltransferase (EC 2.1.2.-, 2.1.2.1), encoded by ccyn:CGC48_01610.
- Reduced coenzyme F420 + 5,10-Methylenetetrahydromethanopterin <=> Coenzyme F420 + 5-Methyl-H4MPT + H+ in the cytosol. 5,10-Methylenetetrahydromethanopterin:coenzyme-F420 oxidoreductase (EC 1.5.98.2, 1.5.99.11), encoded by agm:DCE93_00245.

Genes: ccyn:CGC48_02435, mpy:Mpsy_0936, ccyn:CGC48_00435, ccyn:CGC48_01610, ccyn:CGC48_10610, ccyn:CGC48_05675, agm:DCE93_00245